504 (emmaatlls/git_repository_emma), a genome-scale metabolic model of an organism or community that the file does not name: subsystems with one or two reactions
The model file names no subsystems; reactions are grouped by the subsystem or pathway that their identifiers have in BiGG, VMH, KEGG or MetaCyc, so a group may be only a fragment of its pathway.

1 2 Propanediol Catabolism
- (R)-Propane-1,2-diol => H2O + Propanal in the cytosol. R Propane 1 2 diol dehydratase, no gene assigned.

Alternate Carbon
- H+ + L-Lactaldehyde + NADPH <=> 1,3-Propanediol + NADP+ in the cytosol. 1,3-propanediol dehydrogenase, encoded by BJFLDI_00514.
- D-Mannose <=> D-Glucose in the cytosol. Manose epimerase, encoded by BJFLDI_03763.

Benzoate degradation
- CoA + 3-Oxoadipyl-CoA => Acetyl-CoA + Succinyl-CoA in the cytosol. 3-oxoadipyl-CoA thiolase (EC 2.3.1.16, 2.3.1.174), encoded by BJFLDI_01676 or BJFLDI_02651.
- 4-Carboxymuconolactone + H+ => 5-Oxo-4,5-dihydrofuran-2-acetate + CO2 in the cytosol. 4 carboxymuconolactone decarboxylase (EC 4.1.1.44), encoded by BJFLDI_05316.

Aromatic Acid Breakdown
- 4-Hydroxyphenylacetaldehyde + H2O + NAD+ <=> 4-Hydroxyphenylacetate + 2 H+ + NADH in the cytosol. Aldehyde dehydrogenase  4 hydroxyphenylacetaldehyde  NAD (EC 1.2.1.53), no gene assigned.
- 5-Carboxy-2-oxohept-3-enedioate + H+ => 2-Hydroxyhepta-2-4-dienedioate + CO2 in the cytosol. OPET decarboxylase, encoded by BJFLDI_05667.

Alternate Carbon and Nitrogen source, Hydroxy proline metabolism
- Trans 4 Hydroxy L proline <=> Cis 4 Hydroxy D proline in the cytosol. 4 hydroxyproline epimerase, encoded by BJFLDI_04960.

Amino acid metabolism: Valine, Leucine and Isoleucine biosynthesis
- 2-(alpha-Hydroxyethyl)thiamine diphosphate + Pyruvate => (S)-2-Acetolactate + Thiamine diphosphate in the cytosol. Acetolactate synthase (step 2), encoded by BJFLDI_00616 or BJFLDI_00617 or BJFLDI_01190 or BJFLDI_02320.

Vitamins & Cofactor Biosynthesis
- Acyl carrier protein + H2O => Apoprotein + 2 H+ + Pantetheine 4'-phosphate in the cytosol. [acyl-carrier-protein] phosphodiesterase (EC 3.1.4.14), encoded by BJFLDI_04157.
- Adenosyl cobinamide + H2O <=> Adenosyl-cobyric acid + 1-Aminopropan-2-ol in the cytosol. MNXR85327 (EC 3.5.1.90), no gene assigned.

Alternate Carbon, Butanediol Metabolism
- R Acetoin + CoA + NAD+ => Acetaldehyde + Acetyl-CoA + H+ + NADH in the cytosol. Acetoin dehydrogenase, encoded by BJFLDI_02902 or BJFLDI_05256.

Nucleotides and nucleic acids
- ATP + Deoxycytidine => ADP + DCMP + H+ in the cytosol. Deoxycytidine kinase (EC 2.7.1.145, 2.7.1.213, 2.7.1.74), encoded by BJFLDI_03848.

Vitamins and Cofactor Biosynthesis
- Adenosyl-cobyric acid + 1-Aminopropan-2-ol + ATP => Adenosyl cobinamide + ADP + H+ + Phosphate in the cytosol. Adenosylcobinamide-phosphate synthase (EC 6.3.1.10), encoded by BJFLDI_02179 and BJFLDI_02180.
- Adenosyl-cobyric acid + D-1-Aminopropan-2-ol O-phosphate + ATP => Adenosyl cobinamide phosphate + ADP + H+ + Phosphate in the cytosol. Adenosylcobinamide-phosphate synthase (EC 6.3.1.10), encoded by BJFLDI_02179 and BJFLDI_02180.

Purine synthesis
- Adenosine + GTP => AMP + GDP + H+ in the cytosol. Adenosine kinase, encoded by BJFLDI_01582.
- Adenosine + DGTP => AMP + DGDP + H+ in the cytosol. Adenosine kinase, encoded by BJFLDI_01582.

Selenoamino acid metabolism
- ATP + H+ + Selenate => Adenylylselenate + Diphosphate in the cytosol. Selenate adenylyltransferase (EC 2.7.7.4), encoded by BJFLDI_04325.
- Adenylylselenate + ATP => 3'-Phosphoadenylylselenate + ADP + H+ in the cytosol. Adenylyl-selenate kinase (EC 2.7.1.25), encoded by BJFLDI_04325.

Coenzymes and prosthetic groups
- 5-amino-1-(5-phospho-D-ribosyl)imidazole + H2O => 4-Amino-5-hydroxymethyl-2-methylpyrimidine + Glycolaldehyde + 0.5 O2 + Phosphate in the cytosol. 4 amino 5 hydroxymethyl 2 methylpyrimidine synthetase, encoded by BJFLDI_01421.

TCA cycle
- Dihydrolipoamide + NAD+ => H+ + Lipoamide + NADH in the cytosol. Pyruvate dehydrogenase (dihydrolipoamide dehydrogenase) reversible (EC 1.8.1.4), encoded by BJFLDI_00755 or BJFLDI_02332.
- 2-Oxoglutarate + H+ + Lipoamide <=> CO2 + S Succinyldihydrolipoamide in the cytosol. Oxoglutarate dehydrogenase (lipoamide) (EC 1.2.4.2), encoded by BJFLDI_00758.

Glycerolipid metabolism
- D-Glyceraldehyde + H+ + NADPH <=> Glycerol + NADP+ in the cytosol. Alcohol dehydrogenase  glycerol  NADP (EC 1.1.1.2, 1.1.1.21, 1.1.1.372, 1.1.1.72), encoded by BJFLDI_02201 or BJFLDI_02266.
- D-Glyceraldehyde + H2O + NAD+ => (R)-Glycerate + 2 H+ + NADH in the cytosol. D-Glyceraldehyde dehydrogenase (EC 1.2.1.3), encoded by BJFLDI_03713.

Redox Metabolism
- Formaldehyde + H2O + NAD+ => Formate + 2 H+ + NADH in the cytosol. Aldehyde dehydrogenase  formaldehyde  NAD (EC 1.2.1.46), encoded by BJFLDI_03713.
- Ethanolamine + Reduced FMN + O2 => Acetaldehyde + FMN C17H19N4O9P + Nitrite + 6 H+ in the cytosol. Nitronate Monooxygenase, encoded by BJFLDI_02532 or BJFLDI_02590.

Tryptophan metabolism
- H2O + Indole 3 acetaldehyde + NAD+ => 2 H+ + Indole 3 acetate + NADH in the cytosol. Aldehyde dehydrogenase (indole-3-acetaldehyde, NAD) (EC 1.2.1.3), encoded by BJFLDI_03713.
- 2 Oxoadipate + CoA + NAD+ => CO2 + Glutaryl-CoA mitochondria + NADH in the cytosol. ODH2E, encoded by BJFLDI_00758.

Ubiquinone Biosynthesis
- 2-Demethylmenaquinone 8 + S-Adenosyl-L-methionine + H+ => S-Adenosyl-L-homocysteine + Menaquinol 8 in the cytosol. S-adenosylmethione:2-demthylmenaquinone methyltransferase (menaquinone 8), encoded by BJFLDI_03070.

beta-Alanine metabolism
- Beta-Alanine + Pyruvate <=> L-Alanine + Malonate semialdehyde in the cytosol. B alanine pyruvate aminotransferase (EC 2.6.1.18), encoded by BJFLDI_03729.

Cofactor and Prosthetic Group Biosynthesis, Pantothenate and CoA Biosynthesis
- ATP + H+ + Pantetheine 4'-phosphate => Dephospho-CoA + Diphosphate in the cytosol. ATP:pantetheine-4'-phosphate adenylyltransferase (EC 2.7.7.3), encoded by BJFLDI_02522.

Urea cycle/amino group metabolism
- L-Arginine + H2O => Ornithine + Urea in the cytosol. Arginase (EC 3.5.3.1), encoded by BJFLDI_02089.

ROS Detoxification
- 2 Hydrogen peroxide => 2 H2O + O2 in the cytosol. Catalase (EC 1.11.1.21, 1.11.1.6), encoded by BJFLDI_01311 or BJFLDI_01804 or BJFLDI_03203.
- 2 H+ + 2 Superoxide anion => Hydrogen peroxide + O2 in the cytosol. Superoxide dismutase (EC 1.15.1.1), encoded by BJFLDI_04218.

Cellulose Metabolism
- Cellobiose + Phosphate <=> D-Glucose 1-phosphate + D-Glucose in the cytosol. Cellobiose phosphorylase (EC 2.4.1.20), encoded by BJFLDI_02907.

Other Amino Acid Metabolism
- Choline + NAD+ => Betaine aldehyde + H+ + NADH in the cytosol. Choline dehydrogenase (EC 1.1.1.1), encoded by BJFLDI_02533.
- H+ + Ammonium hydroxide <=> H2O + Ammonium in the cytosol. NH4OH dissociation, no gene assigned.

Carbon metabolism
- Carbon monoxide + 2 Oxidized ferredoxin + H2O <=> CO2 + 2 Reduced ferredoxin + 2 H+ in the cytosol. MNXR26399, encoded by BJFLDI_01712.

Sulfite metabolism
- Hydrogen cyanide + Thiosulfate => H+ + Sulfite + Thiocyanate in the cytosol. Cyanide sulfurtransferase (EC 2.8.1.1), encoded by BJFLDI_03559 or BJFLDI_03826.

Alternate Carbon and Nitrogen source, Ectoine Metabolism
- L-2,4-Diaminobutanoate + 2-Oxoglutarate + H+ <=> L-Aspartate 4-semialdehyde + L-Glutamate in the cytosol. DABA aminotransferase, encoded by BJFLDI_01715.

Fatty acid biosynthesis
- 2 H+ + 2 NADPH + 2 O2 + Phosphatidylethanolamine (dihexadecanoyl, n-C16:0) => 4 H2O + 2 NADP+ + Phosphatidylethanolamine (dihexadec-9enoyl, n-C16:1) in the cytosol. PE160 desaturase  pe C160  pe C161d9, encoded by BJFLDI_01155.
- 2 H+ + 2 NADPH + 2 O2 + Phosphatidylglycerol (dihexadecanoyl, n-C16:0) => 4 H2O + 2 NADP+ + Phosphatidylglycerol (dihexadec-9-enoyl, n-C16:1) in the cytosol. PG160 desaturase  pg C160  pg C161d9, encoded by BJFLDI_01155.

Phenylacetyl-CoA pathway
- 1,2-Dihydroxy-1,2-dihydrophenylacetyl-CoA + CoA + 2 H2O => (3S)-3-Hydroxyadipyl-CoA + Acetyl-CoA + Hydrogen + H+ in the cytosol. 1,2-Dihydroxy-1,2-dihydrophenylacetyl-CoA Hydratase/Isomerase/Ketothiolase complex, encoded by BJFLDI_04237 and BJFLDI_05612.

Methane metabolism
- Formate + NAD+ => CO2 + NADH in the cytosol. Formate dehydrogenase (EC 1.2.1.2), encoded by BJFLDI_02129 or BJFLDI_04801 or BJFLDI_04804 or BJFLDI_04939 or (BJFLDI_00117 and BJFLDI_00118).

Photosynthesis
- 2 Reduced ferredoxin + H+ + NADP+ <=> 2 Oxidized ferredoxin + NADPH in the cytosol. Ferredoxin---NADP+ reductase (EC 1.18.1.2), encoded by BJFLDI_00032.

Vitamin B12 and protoheme metabolism
- Adenosyl cobinamide + GTP <=> Adenosyl cobinamide phosphate + GDP + H+ in the cytosol. GDOCBIK, encoded by BJFLDI_02178.

Glucan Metabolism
- Beta-1,3/1,4-glucan (Barley, n=4, Glc beta1->3,4 Glc) + 3 H2O => 4 D-Glucose in the cytosol. Glucan hydrolysis by beta-1,4- and beta-1,3 glucosidase, encoded by BJFLDI_04350 or BJFLDI_04356 or BJFLDI_05649.
- Beta-1,3/1,4-glucan (Barley, n=6, Glc beta1->3,4 Glc) + 5 H2O => 6 D-Glucose in the cytosol. Glucan hydrolysis by beta-1,4- and beta-1,3 glucosidase, encoded by BJFLDI_04350 or BJFLDI_04356 or BJFLDI_05649.

Putative Transporters
- 4-Aminobutanoate [cytosol] + L-Glutamate [extracellular space] <=> 4-Aminobutanoate [extracellular space] + L-Glutamate [cytosol]. 4-aminobutyrate/glutamate antiport, no gene assigned.

Photorespiration/Glyoxylate Degredation
- Glyoxylate + H+ + NADH + Ammonium => Glycine + H2O + NAD+ in the cytosol. Gylcine dehydrogenase (deamidating), encoded by BJFLDI_03730.
- H+ + Oxalate => CO2 + Formate in the cytosol. Oxalate decarboxylase (EC 4.1.1.2), encoded by BJFLDI_01276.

Hydrogen production
- H+ + NADPH <=> Hydrogen + NADP+ in the cytosol. Bidirectional [NiFe] Hydrogenase (EC 1.12.1.3, 1.12.1.5), encoded by BJFLDI_00118.

Terpenoid backbone biosynthesis
- Hydroxymethylglutaryl CoA => Acetoacetate + Acetyl-CoA in the cytosol. Hydroxymethylglutaryl-CoA lyase (EC 4.1.3.4), encoded by BJFLDI_02425.
- 2-C-methyl-D-erythritol 2,4-cyclodiphosphate + Reduced ferredoxin + H+ <=> Oxidized ferredoxin + 1-hydroxy-2-methyl-2-(E)-butenyl 4-diphosphate + H2O in the cytosol. MECDPDH4E, encoded by BJFLDI_00725.

Aromatic Compounds Degradation, Toluene Pathway
- 2-Hydroxymuconate semialdehyde + H2O => Formate + 2 H+ + 2-Oxopent-4-enoate in the cytosol. 2 hydroxymuconic semi aldehyde (EC 3.7.1.9), no gene assigned.
- 4-Hydroxy-2-oxohexanoic acid => Propanal + Pyruvate in the cytosol. 4-hydroxy-2-oxopentanoate aldolase(p-xylene) (EC 4.1.2.n4, 4.1.3.39, 4.1.3.43), no gene assigned.

Fatty acid elongation
- Acetyl-CoA + 20 H+ + 7 Malonyl CoA + 14 NADPH => 7 CO2 + 8 CoA + 6 H2O + Hexadecanoate (n-C16:0) + 14 NADP+ in the cytosol. B-ketoacyl synthetase (palmitate, n-C16:0) (EC 2.3.1.41, 2.3.1.85), encoded by BJFLDI_05581 or (BJFLDI_05581 and BJFLDI_05582) or (BJFLDI_01498 and BJFLDI_05581 and BJFLDI_05582).

L-alpha-aminoadipic acid (L-AAA) biosynthesis
- 2-Oxoglutarate + L-Lysine <=> L 2 Aminoadipate 6 semialdehyde + L-Glutamate in the cytosol. R00457, no gene assigned.

Laminarine Metabolism
- H2O + Laminaribiose => 2 D-Glucose in the cytosol. Laminaribiase, encoded by BJFLDI_04350 or BJFLDI_05649.

Cofactor and Prosthetic Group Biosynthesis, Terpenoid backbone biosynthesis
- 2-C-methyl-D-erythritol 4-phosphate + CTP + H+ => 4-(cytidine 5'-diphospho)-2-C-methyl-D-erythritol + Diphosphate in the cytosol. 2-C-methyl-D-erythritol 4-phosphate cytidylyltransferase, encoded by BJFLDI_00548.

Inositol Metabolism
- CoA + Malonate semialdehyde + NAD+ => Acetyl-CoA + CO2 + NADH in the cytosol. Methylmalonate-semialdehyde dehydrogenase (malonic semialdehyde) (EC 1.2.1.18, 1.2.1.27), encoded by BJFLDI_03731.

Oxidoreduction of electron transfer metabolites
- 4.5 H+ [cytosol] + NADH [cytosol] + Ubiquinone-8 [cytosol] => 3.5 H+ [extracellular space] + NAD+ [cytosol] + Ubiquinol-8 [cytosol]. NADH dehydrogenase (ubiquinone-8 & 3.5 protons) (EC 1.6.5.3), encoded by BJFLDI_00118.
- H+ + NADPH + Succinyl-CoA <=> CoA + NADP+ + Succinic semialdehyde in the cytosol. Succinyl-coA reductase (NADPH) (EC 1.2.1.76), encoded by BJFLDI_01886.

NAD Metabolism
- ATP + Deamino-NAD+ + L-Glutamine + H2O => AMP + L-Glutamate + H+ + NAD+ + Diphosphate in the cytosol. Nicotinate-mononucleotide adenylyltransferase (EC 6.3.5.1), encoded by BJFLDI_04623.

Nicotinate and nicotinamide metabolism
- H+ + Nicotinate + 5-Phospho-alpha-D-ribose 1-diphosphate <=> Nicotinate D-ribonucleotide + Diphosphate in the cytosol. NAPRTase (rev) (EC 2.4.2.11), encoded by BJFLDI_04159.

Channel-type facilitator
- Nitrite [cytosol] <=> Nitrite [extracellular space]. Nitrite transport, extracellular, encoded by BJFLDI_01902.
- Zinc [extracellular space] => Zinc [cytosol]. Cation Diffusion Facilitator (Cdf) Tcdb:2.A.4.2.3, encoded by BJFLDI_02588 or BJFLDI_02611.

Other
- H+ + Ammonia <=> Ammonium in the cytosol. Ammomnium proton dissociation, spontaneous (no gene).

NO3 transport
- Nitrate [extracellular space] <=> Nitrate [cytosol]. Nitrate transport, extracellular, encoded by BJFLDI_01902.

Biomass and maintenance functions
- ATP + H2O => ADP + H+ + Phosphate in the cytosol. Nucleoside-triphosphatase (ATP) (EC 3.6.1.15, 3.6.1.3, 3.6.1.5, 3.6.1.8, 3.6.3.1, 3.6.3.10, 3.6.3.11, 3.6.3.12, 3.6.3.14, 3.6.3.15, 3.6.3.16, 3.6.3.17, 3.6.3.18, 3.6.3.19, 3.6.3.2, 3.6.3.20, 3.6.3.21, 3.6.3.22, 3.6.3.23, 3.6.3.24, 3.6.3.25, 3.6.3.26, 3.6.3.27, 3.6.3.28, 3.6.3.29, 3.6.3.3, 3.6.3.30, 3.6.3.31, 3.6.3.32, 3.6.3.33, 3.6.3.34, 3.6.3.35, 3.6.3.36, 3.6.3.37, 3.6.3.38, 3.6.3.39, 3.6.3.4, 3.6.3.40, 3.6.3.41, 3.6.3.42, 3.6.3.43, 3.6.3.44, 3.6.3.46, 3.6.3.47, 3.6.3.48, 3.6.3.49, 3.6.3.5, 3.6.3.50, 3.6.3.51, 3.6.3.52, 3.6.3.53, 3.6.3.54, 3.6.3.6, 3.6.3.7, 3.6.3.8, 3.6.3.9, 3.6.4.1, 3.6.4.10, 3.6.4.11, 3.6.4.12, 3.6.4.13, 3.6.4.2, 3.6.4.3, 3.6.4.4, 3.6.4.5, 3.6.4.6, 3.6.4.7, 3.6.4.8, 3.6.4.9), encoded by BJFLDI_04376 or BJFLDI_05307.
- ATP + H2O => ADP + H+ + Phosphate in the cytosol. ATP maintenance requirement (EC 3.6.1.15, 3.6.1.3, 3.6.1.5), no gene assigned.

Stickland Reaction
- (S)-3-Methyl-2-oxopentanoate + CoA + 4 H+ + NAD+ => CO2 + 2-methylbutanoyl-CoA + NADH in the cytosol. OIVD2E, no gene assigned.

D-Arginine and D-ornithine metabolism
- Ornithine => D-Ornithine in the cytosol. ORNR, no gene assigned.

Porphyrin and chlorophyll metabolism
- Dihydrosirohydrochlorin + NADP+ => H+ + NADPH + Sirohydrochlorin in the cytosol. PC2DHG, encoded by BJFLDI_04324.

Gluconeogenesis
- H+ + Lipoamide + Pyruvate => S-Acetyldihydrolipoamide + CO2 in the cytosol. Pyruvate dehydrogenase (lipoamide) (EC 1.2.4.1), encoded by BJFLDI_01190.

Vitamin B6 metabolism
- Pyridoxamine + Pyruvate <=> L-Alanine + Pyridoxal in the cytosol. Pyridoxamine-pyruvic transaminase, no gene assigned.
- O2 + Pyridoxine => Hydrogen peroxide + Pyridoxal in the cytosol. Pyridoxine oxidase (EC 1.1.3.12, 1.4.3.5), encoded by BJFLDI_01801.

penicillin breakdown
- H2O + Penicillin G C16H18N2O4S <=> 6 Aminopenicillanic acid + Phenylacetic acid in the periplasm. Penicillin Amidase (EC 3.5.1.11), encoded by BJFLDI_05113.

Translation
- Alpha-D-Ribose 5-phosphate + Uracil => H2O + Pseudouridine 5 phosphate in the cytosol. Pseudouridylate synthase, encoded by BJFLDI_03387 or BJFLDI_05172.

Pyridoxine Metabolism
- 2 Hydrogen peroxide + Pyridoxamine => 2 H2O + Ammonium + 0.5 O2 + Pyridoxal in the cytosol. Pyridoxal oxidase (EC 1.4.3.5), encoded by BJFLDI_01801.

PEP-dependent transporter
- Phosphoenolpyruvate [cytosol] + D-Sorbitol [extracellular space] => Pyruvate [cytosol] + D-Sorbitol 6-phosphate [cytosol]. D-sorbitol transport via PEP:Pyr PTS, encoded by BJFLDI_03382 and BJFLDI_03383.
- Phosphoenolpyruvate [cytosol] + Tagatose [extracellular space] => Pyruvate [cytosol] + D-Tagatose 6-phosphate [cytosol]. TGTpts, no gene assigned.

Aminosugar metabolism
- H2O + UDP-N-acetyl-D-glucosamine <=> N-Acetyl-D-mannosamine + H+ + UDP in the cytosol. UDP-N-acetyl-D-glucosamine 2-epimerase (Hydrolysis) (EC 3.2.1.183, 5.1.3.14, 5.1.3.7), encoded by BJFLDI_01344.
- UDP-N-acetyl-D-glucosamine <=> UDP-N-acetyl-D-galactosamine in the cytosol. UDP-N-acetylglucosamine 4-epimerase (EC 5.1.3.2, 5.1.3.7), encoded by BJFLDI_03215.

UREA CYCLE
- H2O + 2 H+ + Urea => CO2 + 2 Ammonium in the cytosol. Urease (EC 3.5.1.5), encoded by BJFLDI_05035.